SRR9220035.asm1 (Gibbons-Lab/2021_microbiome_course_data): Thiamine metabolism
Organism: an organism or community that the file does not name
5 reactions and 4 genes.
The model file names no subsystems; reactions are grouped by the subsystem or pathway that their identifiers have in BiGG, VMH, KEGG or MetaCyc, so a group may be only a fragment of its pathway.

reaction | equation | compartment | EC | gene rule | PMID
4 amino 5 hydroxymethyl 2 methylpyrimidine synthetase | 5-amino-1-(5-phospho-D-ribosyl)imidazole + 2 H+ => 4-Amino-5-hydroxymethyl-2-methylpyrimidine + Glycolaldehyde + Phosphate | cytosol | - | k141_31_472 | -
Thiamin phosphatase | H2O + Thiamin monophosphate => Phosphate + Thiamin | cytosol | 3.1.3.2 | - | -
Thiamine diphosphokinase | ATP + Thiamin => AMP + H+ + Thiamine diphosphate | cytosol | 2.7.6.2 | k141_31_104 | -
Thiaminase | H2O + Thiamin => 4-Amino-5-hydroxymethyl-2-methylpyrimidine + 4-Methyl-5-(2-hydroxyethyl)-thiazole + H+ | cytosol | 3.5.99.2 | k141_31_216 | -
Thiazole synthesis from xylulose | L-Cysteine + 1-deoxy-D-xylulose + Oxidized ferredoxin + L-Tyrosine => 4-Hydroxy-benzyl alcohol + 4-Methyl-5-(2-hydroxyethyl)-thiazole + CO2 + Reduced ferredoxin + H2O + 2 H+ + Ammonium + Pyruvate | cytosol | - | k141_31_1235 | -